Inositol phosphate metabolism in Escherichia coli SE11
Subsystem of AGORA2 Escherichia coli SE11, a genome-scale metabolic model of Escherichia coli SE11, version 2.01. It holds 3 reactions and 1 gene.

1. Myo-Inositol 1-Phosphatase (MI1PP), EC 3.1.3.25
   H2O + 1D-myo-inositol 1-phosphate(2-) → myo-inositol + phosphate  (cytosol)
   Genes: 6666666.59080.peg.3023

2. Myo-Inositol 3-Phosphatase (MI3PP), EC 3.1.3.25
   H2O + 1D-myo-inositol 3-phosphate(2-) → myo-inositol + phosphate  (cytosol)
   Genes: 6666666.59080.peg.3023

3. Myo-Inositol 4-Phosphatase (MI4PP), EC 3.1.3.25
   H2O + 1D-myo-inositol 4-phosphate(2-) → myo-inositol + phosphate  (cytosol)
   Genes: 6666666.59080.peg.3023